One subsystem of Lactobacillus curvatus strain FBA2 (Tjmoutinho/Lactobacillus), a genome-scale metabolic model of Latilactobacillus curvatus: 10 reactions and 12 genes.
The model file names no subsystems; reactions are grouped by the subsystem or pathway that their identifiers have in BiGG, VMH, KEGG or MetaCyc, so a group may be only a fragment of its pathway.

reaction | equation | compartment | EC | gene rule | PMID
ATP:4-(Cytidine 5'-diphospho)-2-C-methyl-D-erythritol 2-phosphotransferase | ATP + 4--cytidine5-diphospho-2-C-methyl-D-erythritol <-> ADP + H+ + 2-phospho-4--cytidine5-diphospho-2-C-methyl-D-erythritol | cytosol | 2.7.1.148 | 28038_._19_._peg_._1706 | -
ATP:(R)-mevalonate 5-phosphotransferase | ATP + Mevalonic acid <-> ADP + H+ + 5-phosphomevalonate | cytosol | 2.7.1.36 | 28038_._19_._peg_._1035 or (28038_._19_._peg_._234 or 28038_._19_._peg_._483) | -
ATP:(R)-5-phosphomevalonate phosphotransferase | ATP + H+ + 5-phosphomevalonate <-> ADP + 5-diphosphomevalonate | cytosol | 2.7.4.2 | 28038_._19_._peg_._1037 | -
ATP:(R)-5-diphosphomevalonate carboxy-lyase (adding ATP; isopentenyl-diphosphate-forming) | ATP + 5-diphosphomevalonate -> ADP + Phosphate + CO2 + Isopentenyldiphosphate | cytosol | 4.1.1.33 | 28038_._19_._peg_._1036 | -
trans,trans-Farnesyl-diphosphate:isopentenyl-diphosphate farnesyltranstransferase | Isopentenyldiphosphate + Farnesyldiphosphate -> PPi + H+ + Geranylgeranyl diphosphate | cytosol | 2.5.1.29 | 28038_._19_._peg_._1764 or 28038_._19_._peg_._1763 | -
Isopentenyl-diphosphate delta3-delta2-isomerase | Isopentenyldiphosphate <-> DMAPP | cytosol | 5.3.3.2 | 28038_._19_._peg_._1038 | -
Dimethylallyl-diphosphate:isopentenyl-diphosphate | Isopentenyldiphosphate + DMAPP -> PPi + H+ + Geranyldiphosphate | cytosol | 2.5.1.1 | 28038_._19_._peg_._700 | -
Geranyl-diphosphate:isopentenyl-diphosphate geranyltrans-transferase | Isopentenyldiphosphate + Geranyldiphosphate -> PPi + H+ + Farnesyldiphosphate | cytosol | 2.5.1.10 | 28038_._19_._peg_._700 or 28038_._19_._peg_._700 | -
Undecaprenyl diphosphate synthase | 8 Isopentenyldiphosphate + Farnesyldiphosphate <-> 8 PPi + 8 H+ + Bactoprenyl diphosphate | cytosol | 2.5.1.31 | 28038_._19_._peg_._1302 | -
(R)-Mevalonate:NAD+ oxidoreductase (CoA-acetylating) | 2 NAD + CoA + Mevalonic acid <-> 2 NADH + 2 H+ + HMG-CoA | cytosol | 1.1.1.88 | 28038_._19_._peg_._1535 | -

Genes: 28038_._19_._peg_._1764, 28038_._19_._peg_._1763, 28038_._19_._peg_._1038, 28038_._19_._peg_._1706, 28038_._19_._peg_._1036, 28038_._19_._peg_._1035, 28038_._19_._peg_._234, 28038_._19_._peg_._483, 28038_._19_._peg_._1535, 28038_._19_._peg_._700, 28038_._19_._peg_._1037, 28038_._19_._peg_._1302

Subsystem: Terpenoid backbone biosynthesis